Path2Models BMID000000142298: Folate biosynthesis
Organism: Bordetella bronchiseptica (strain MO149)
20 reactions and 13 genes.
The model assigns no subsystems; reactions are grouped by the KEGG pathway of their KEGG reaction, so a group may be only a fragment of its pathway. Arrows are two-way because the pipeline did not curate directions.

- H(+) + NADH(2-) + folate ⇌ dihydrofolate(2-) + NAD(+) in the intracellular. dihydrofolate:NAD+ oxidoreductase (EC 1.5.1.3), encoded by BN115_0840.
- H(+) + NADH(2-) + dihydrofolate(2-) ⇌ (6S)-5,6,7,8-tetrahydrofolate + NAD(+) in the intracellular. 5,6,7,8-tetrahydrofolate:NAD+ oxidoreductase (EC 1.5.1.3), encoded by BN115_0840.
- 2 H(+) + 2 NADH(2-) + folate ⇌ (6S)-5,6,7,8-tetrahydrofolate + 2 NAD(+) in the intracellular. 5,6,7,8-tetrahydrofolate:NAD+ oxidoreductase (EC 1.5.1.3), encoded by BN115_0840.
- H(+) + dihydrofolate(2-) + NADPH ⇌ NADP(+) + (6S)-5,6,7,8-tetrahydrofolate in the intracellular. 5,6,7,8-tetrahydrofolate:NADP+ oxidoreductase (EC 1.5.1.3), encoded by BN115_0840.
- H(+) + NADPH + folate ⇌ dihydrofolate(2-) + NADP(+) in the intracellular. dihydrofolate:NADP+ oxidoreductase (EC 1.5.1.3), encoded by BN115_0840.
- H(+) + dihydrofolate(2-) + ADP + phosphate ⇌ ATP + L-glutamate + 7,8-dihydropteroate in the intracellular. 7,8-dihydropteroate:L-glutamate ligase (ADP-forming) (EC 6.3.2.12, 6.3.2.17), encoded by BN115_2526.
- 2-Amino-4-hydroxy-6-hydroxymethyl-7,8-dihydropteridine diphosphate + 4-aminobenzoate ⇌ diphosphate(3-) + 7,8-dihydropteroate in the intracellular. 2-amino-4-hydroxy-6-hydroxymethyl-7,8-dihydropteridine-diphosphate:4-aminobenzoate 2-amino-4-hydroxydihydropteridine-6-methenyltransferase (EC 2.5.1.15), encoded by BN115_1419.
- H2O + 7,8-dihydropteroate ⇌ 4-aminobenzoate + 2-amino-6-(hydroxymethyl)-7,8-dihydropteridin-4-ol in the intracellular. 2-amino-4-hydroxy-6-hydroxymethyl-7,8-dihydropteridine:4-aminobenzoate 2-amino-4-hydroxydihydropteridine-6-methenyltransferase (EC 2.5.1.15), encoded by BN115_1419.
- H(+) + 2-Amino-4-hydroxy-6-hydroxymethyl-7,8-dihydropteridine diphosphate + AMP ⇌ ATP + 2-amino-6-(hydroxymethyl)-7,8-dihydropteridin-4-ol in the intracellular. ATP:2-amino-4-hydroxy-6-hydroxymethyl-7,8-dihydropteridine 6'-pyrophosphotransferase (EC 2.7.6.3), encoded by BN115_3753.
- 7,8-dihydroneopterin ⇌ glycolaldehyde + 2-amino-6-(hydroxymethyl)-7,8-dihydropteridin-4-ol in the intracellular. 2-amino-4-hydroxy-6-(D-erythro-1,2,3-trihydroxypropyl)-7,8-dihydropteridine glycolaldehyde-lyase (EC 4.1.2.25), encoded by BN115_4293.
- H(+) + pyruvate + 4-aminobenzoate ⇌ 4-amino-4-deoxychorismate(1-) in the intracellular. 4-amino-4-deoxychorismate pyruvate-lyase (EC 4.1.3.38), encoded by BN115_3723.
- H2O + GTP ⇌ diphosphate(3-) + cyclic pyranopterin monophosphate hydrate in the intracellular. GTP 8,9-lyase (cyclic pyranopterin monophosphate-forming) (EC 4.1.99.18), encoded by BN115_1282 or BN115_1287.
- cyclic pyranopterin monophosphate hydrate + 2 a sulfur acceptor ⇌ Molybdopterin in the intracellular. R09395, encoded by BN115_1285 or BN115_1286.
- Tetrahydrofolyl-[Glu](n) + ATP + L-glutamate ⇌ Tetrahydrofolyl-[Glu](n) + ADP + phosphate in the intracellular. Tetrahydrofolyl-[Glu](n):L-glutamate gamma-ligase (ADP-forming) (EC 6.3.2.17), encoded by BN115_2526.
- ATP + (6S)-5,6,7,8-tetrahydrofolate + L-glutamate ⇌ a tetrahydrofolate-glutamate + ADP + phosphate in the intracellular. Tetrahydrofolate:L-glutamate gamma-ligase (ADP-forming) (EC 6.3.2.17), encoded by BN115_2526.
- 2 H(+) + 2 NADPH + folate ⇌ 2 NADP(+) + (6S)-5,6,7,8-tetrahydrofolate in the intracellular. 5,6,7,8-tetrahydrofolate:NADP+ oxidoreductase (EC 1.5.1.3), encoded by BN115_0840.
- 3 H(+) + 7-cyano-7-deazaguanine + 2 NADPH ⇌ 7-ammoniomethyl-7-deazaguanine + 2 NADP(+) in the intracellular. 7-aminomethyl-7-carbaguanine:NADP+ oxidoreductase (EC 1.7.1.13), encoded by BN115_1811.
- H(+) + H2O + 7-cyano-7-deazaguanine + ADP + phosphate ⇌ NH4(+) + ATP + 7-carboxy-7-deazaguanine in the intracellular. 7-carboxy-7-carbaguanine:ammonia ligase (ADP-forming) (EC 6.3.4.20), encoded by BN115_0406.
- H(+) + triphosphate(4-) + 6-pyruvoyl-5,6,7,8-tetrahydropterin ⇌ H(+) + 7,8-dihydroneopterin 3'-triphosphate(4-) in the intracellular. 2-amino-4-hydroxy-6-(erythro-1,2,3-trihydroxypropyl) dihydropteridine triphosphate lyase (EC 4.2.3.12), encoded by BN115_2077.
- H(+) + H2O + 7,8-dihydroneopterin 3'-triphosphate(4-) ⇌ 2 H(+) + 6-carboxy-5,6,7,8-tetrahydropterin + triphosphate(4-) + acetaldehyde in the intracellular. 7,8-dihydroneopterin 3'-triphosphate acetaldehyde-lyase (6-carboxy-5,6,7,8-tetrahydropterin and triphosphate-forming) (EC 4.1.2.50), encoded by BN115_2077.

Genes: BN115_0840, BN115_3723, BN115_2526, BN115_1419, BN115_3753, BN115_4293, BN115_2077, BN115_1282, BN115_1287, BN115_1285, BN115_1286, BN115_0406, BN115_1811